A KEGG organism pathway
Organism: rtea
The steps and any description are KEGG's general ones. This genome's genes are matched to them by orthology.

[Genes]
- HK414_25945: general secretion pathway protein C [K02452]
- HK414_25955: type II secretion system protein GspH [K02457]
- gspI (HK414_25960): type II secretion system minor pseudopilin GspI [K02458]
- HK414_25980: type II secretion system protein M [K02462]
- HK414_02515: hypothetical protein [K03073]
- secG (HK414_19185): preprotein translocase subunit SecG [K03075]
- secY (HK414_26710): preprotein translocase subunit SecY [K03076]
- HK414_16530: hypothetical protein [K03070; EC 7.4.2.8]
- tatB (HK414_22635): Sec-independent protein translocase subunit TatB [K03117]
- HK414_21040: response regulator [K11912; EC 2.7.11.1]
- HK414_16770: FHA domain-containing protein [K11913]

This pathway is Bacterial secretion system - rtea.
KEGG pathway rtea03070
Class: Environmental Information Processing > Membrane transport
